One subsystem of 36834.0 (lanl/friendlyNets), a genome-scale metabolic model of Clostridium celatum: 5 reactions and 3 genes.
The model file names no subsystems; reactions are grouped by the subsystem or pathway that their identifiers have in BiGG, VMH, KEGG or MetaCyc, so a group may be only a fragment of its pathway.

reaction | equation | compartment | EC | gene rule | PMID
O-Phospho-4-hydroxy-L-threonine phospho-lyase (adding water) | 4-(Phosphonooxy)-threonine + H2O => 4-Hydroxy-L-threonine + Phosphate | cytosol | 4.2.3.1 | MCE9655375.1 | -
ATP:pyridoxine 5'-phosphotransferase | Pyridoxol + ATP => Pyridoxine phosphate + ADP + H+ | cytosol | 2.7.1.-, 2.7.1.35 | MCE9656040.1 | -
ATP:pyridoxal 5'-phosphotransferase | PM + ATP => Pyridoxamine phosphate + ADP + H+ | cytosol | 2.7.1.35 | MCE9656040.1 | -
pyridoxal-5'-phosphate phosphohydrolase | Pyridoxal phosphate + H2O => Pyridoxal + Phosphate | cytosol | 3.1.3.74 | MCE9655547.1 | -
ATP:pyridoxal 5'-phosphotransferase | ATP + Pyridoxal => ADP + Pyridoxal phosphate + H+ | cytosol | 2.7.1.35 | MCE9656040.1 | -

Subsystem: Vitamin B6 metabolism